iCZ843_M_2 (abzuniga22/gem3): Terpenoid backbone biosynthesis
Organism: an organism or community that the file does not name
3 reactions and 2 genes.
The model file names no subsystems; reactions are grouped by the subsystem or pathway that their identifiers have in BiGG, VMH, KEGG or MetaCyc, so a group may be only a fragment of its pathway.

- 7 Isopentenyl diphosphate + trans,trans,cis-Geranylgeranyl diphosphate → Dehydrodolichol diphosphate + 7 Diphosphate in the cytoplasm. dehydrodolichol diphosphate synthase, encoded by genemark_Scaffold_366-abinit-gene-0.45.
- Dehydrodolichol diphosphate + H+ + NADH → Dolichyl diphosphate + NAD+ in the cytoplasm. dehydrodolichol diphosphate saturase, encoded by maker_Scaffold_504-augustus-gene-0.24.
- Hydroxymethylglutaryl-CoA → Acetoacetate + Acetyl-CoA + H+ in the mitochondrion. hydroxymethylglutaryl-coa lyase (EC 4.1.3.4), no gene assigned.

Genes: genemark_Scaffold_366-abinit-gene-0.45, maker_Scaffold_504-augustus-gene-0.24